NAD METABOLISM in an organism or community that the file does not name
Subsystem of reduced_model_S1 (LewisLabUCSD/iCHO3K), a genome-scale metabolic model of an organism or community that the file does not name. It holds 29 reactions and 47 genes.

reaction | equation | compartment | EC | gene rule | PMID
glyceraldehyde-3-phosphate dehydrogenase (NADH Repair) | h2o + NADH => (R)-Nadhx(2-) | mitochondrion | - | Gapdh | -
NAD(P)h_x epimerase | (R)-Nadhx(2-) => (6s)-6-beta-hydroxy-1,4,5,6-tetrahydronicotinamide-adenine dinucleotide | mitochondrion | - | Naxe | -
NAD(P)h_x dehydratase | atp c10h12n5o13p3 + (6s)-6-beta-hydroxy-1,4,5,6-tetrahydronicotinamide-adenine dinucleotide => H+ + NADH + adp c10h12n5o10p2 + phosphate | mitochondrion | - | Naxd | -
glyceraldehyde-3-phosphate dehydrogenase (NADPH Repair) | h2o + NADPH => (R)-Nadphx | mitochondrion | - | Gapdh | -
NAD(P)h_x epimerase | (R)-Nadphx => (S)-Nadphx | mitochondrion | - | Naxe | -
NAD(P)h_x dehydratase | atp c10h12n5o13p3 + (S)-Nadphx => H+ + NADPH + adp c10h12n5o10p2 + phosphate | mitochondrion | - | Naxd | -
NAD kinase, mitochondrial | NAD+ + atp c10h12n5o13p3 => H+ + NADP+ + adp c10h12n5o10p2 | mitochondrion | 2.7.1.23 | Nadk2 | -
BiGGRxn81 | NAD+ + dgtp c10h12n5o13p3 <=> H+ + NADP+ + dgdp c10h12n5o10p2 | cytosol | - | Nadk2 | -
BiGGRxn71 | h2o [mitochondrion] + NAD+ [mitochondrion] <=> H+ [mitochondrion] + adpribose c15h21n5o14p2 [cytosol] + nicotinamide [mitochondrion] | several | - | Sirt4 or Sirt7 or Sirt3 or Sirt1 or Acer3 or Sirt5 or Sirt2 or Naaa | -
BiGGRxn72 | h2o + NADP+ <=> NAD+ + phosphate | mitochondrion | - | Ctdspl2 or Inpp5f or LOC100758638 or Ptpdc1 or Pxylp1 or Sgpp2 or Sacm1l or Fig4 or Plpp6 or LOC107977536 or LOC107977589 | -
NAD+:Protein-L-Arginine ADP-D-Ribosyltransferase | NAD+ + protein-l-arginine => H+ + protein-omega-n-(adenosine-5'-diphosphate-d-ribosyl)-l-arginine + nicotinamide | cytosol | - | Sirt6 or Art4 or Art1 or Art5 | -
NMN synthetase | H+ + 5-phospho-alpha-d-ribose 1-diphosphate + nicotinamide => diphosphate + nmn c11h14n2o8p | cytosol | 2.4.2.12 | Nampt | -
Nicotinamide-Nucleotide Adenylyltransferase | atp c10h12n5o13p3 + H+ + nmn c11h14n2o8p <=> diphosphate + NAD+ | cytosol | - | Nmnat3 or Nmnat2 or Nmnat2 | -
Nicotinamide N-methyltransferase | s-adenosyl-l-methionine + nicotinamide => s-adenosyl-l-homocysteine + 1 methylnicotinamide c7h9n2o | cytosol | 2.1.1.1 | Nnmt | -
purine-nucleoside phosphorylase | phosphate + n ribosylnicotinamide c11h15n2o5 <=> H+ + alpha-d-ribose 1-phosphate + nicotinamide | cytosol | 2.4.2, 2.4.2.1 | Pnp | -
nucleotide phosphatase | H+ + alpha-d-ribose 1-phosphate + nicotinate => phosphate + nicotinate d-ribonucleoside | cytosol | 2.4.2.1 | Pnp | -
Nicotinate D-Ribonucleoside Kinase | atp c10h12n5o13p3 + nicotinate d-ribonucleoside => H+ + adp c10h12n5o10p2 + nicotinate d-ribonucleotide | cytosol | 2.7.1.173 | - | -
nicotinate phosphoribosyltransferase | atp c10h12n5o13p3 + h2o + 5-phospho-alpha-d-ribose 1-diphosphate + nicotinate <=> diphosphate + phosphate + adp c10h12n5o10p2 + nicotinate d-ribonucleotide | cytosol | - | Naprt | -
Nicotinate-Nucleotide Adenylyltransferase | atp c10h12n5o13p3 + H+ + nicotinate d-ribonucleotide => diphosphate + deamino-nad+ | cytosol | 2.7.7.1, 2.7.7.18 | Nmnat3 or Nmnat2 or Nmnat2 or Nmnat1 | -
Deamino-NAD+ nucleotidohydrolase Nicotinate and nicotinamide metabolism EC:3.6.1.9 | h2o + deamino-nad+ => amp c10h12n5o7p + 2 H+ + nicotinate d-ribonucleotide | cytosol | 3.6.1.22, 3.6.1.9 | Enpp1 or Enpp3 | -
Nicotinate D-Ribonucleotide Phosphohydrolase | h2o + nicotinate d-ribonucleotide => phosphate + nicotinate d-ribonucleoside | cytosol | 3.1.3.-, 3.1.3.5 | Nt5e or Nt5c2 or Nt5c1a or Nt5c or Nt5c1b or Nt5c3a | -
NAD kinase | atp c10h12n5o13p3 + NAD+ => H+ + NADP+ + adp c10h12n5o10p2 | cytosol | 2.7.1.23 | Nadk | -
Nicotinamide-Nucleotide Adenylyltransferase, Mitochondrial | H+ + atp c10h12n5o13p3 + nmn c11h14n2o8p => NAD+ + diphosphate | mitochondrion | 2.7.7.1, 2.7.7.18 | Nmnat3 | -
nicotinamide-nucleotide adenylyltransferase | H+ + atp c10h12n5o13p3 + nmn c11h14n2o8p => diphosphate + NAD+ | nucleus | 2.7.7.1, 2.7.7.18 | Nmnat1 or Nmnat2 | -
Nicotinate-Nucleotide Adenylyltransferase, Mitochondrial | H+ + atp c10h12n5o13p3 + nicotinate d-ribonucleotide => diphosphate + deamino-nad+ | mitochondrion | 2.7.7.1, 2.7.7.18 | Nmnat3 | -
nicotinate-nucleotide adenylyltransferase | H+ + atp c10h12n5o13p3 + nicotinate d-ribonucleotide => diphosphate + deamino-nad+ | nucleus | 2.7.7.1, 2.7.7.18 | Nmnat1 | -
Deamido-NAD+:Ammonia Ligase (AMP-Forming) | atp c10h12n5o13p3 + deamino-nad+ + ammonium => H+ + diphosphate + NAD+ + amp c10h12n5o7p | nucleus | - | Nadsyn1 | -
nicotinate-nucleotide diphosphorylase (carboxylating) | 2 H+ + 5-phospho-alpha-d-ribose 1-diphosphate + quinolinic acid => diphosphate + co2 + nicotinate d-ribonucleotide | cytosol | 2.4.2.19 | Qprt | -
ribosylnicotinamide kinase | atp c10h12n5o13p3 + n ribosylnicotinamide c11h15n2o5 => H+ + adp c10h12n5o10p2 + nmn c11h14n2o8p | cytosol | 2.7.1.22 | LOC100751894 or Nmrk2 | -